AGORA2 Salmonella enterica subsp enterica serovar Agona str 32 A 00: Citric acid cycle
Organism: Salmonella enterica subsp enterica serovar Agona str 32 A 00
23 reactions and 39 genes.

- Citrate <=> cis-Aconitate + H2O in the cytosol. aconitase (half-reaction A, Citrate hydro-lyase) (EC 4.2.1.3), encoded by SA32_RS08265 or (SA32_RS14280 and (WP_000099463.1 or SA32_RS14280)). MetaNetX MNXR443.
- cis-Aconitate + H2O <=> Isocitrate in the cytosol. aconitase (half-reaction B, Isocitrate hydro-lyase) (EC 4.2.1.3), encoded by SA32_RS08265 or (SA32_RS14280 and (WP_000099463.1 or SA32_RS14280)). MetaNetX MNXR30609.
- Isocitrate + NAD+ => 2-Oxoglutarate + CO2 + NADH in the cytosol. isocitrate dehydrogenase NAD irreversible, no gene assigned.
- 2-Oxoglutarate + H+ + Thiamine diphosphate => 3-Carboxy-1-hydroxypropyl-ThPP + CO2 in the cytosol. 2-oxoglutarate dehydrogenase (EC 1.2.4.2), encoded by 1265646.3.1149_12.peg or 1265646.3.1150_11.peg or 1265646.3.195_13.peg. MetaNetX MNXR70375.
- 3-Carboxy-1-hydroxypropyl-ThPP + lipoamide <=> S-Succinyldihydrolipoamide + Thiamine diphosphate in the cytosol. 3-Carboxy-1-hydroxypropyl-ThPP:lipoamide (EC 1.2.4.2), encoded by 1265646.3.1149_12.peg or 1265646.3.1150_11.peg or 1265646.3.195_13.peg. MetaNetX MNXR79613.
- Isocitrate + NADP+ => 2-Oxoglutarate + CO2 + NADPH in the cytosol. Isocitrate Dehydrogenase (NADP) (EC 1.1.1.42), encoded by 1265646.3.1838_7.peg.
- Isocitrate => glyoxylate + Succinate in the cytosol. Isocitrate lyase (EC 4.1.3.1), encoded by 1265646.3.2634_41.peg. MetaNetX MNXR31733.
- FAD + Succinate => FADH2 + Fumarate in the cytosol. succinate dehydrogenase, no gene assigned.
- Fumarate + Menaquinol 8 => Menaquinone 8 + Succinate in the cytosol. fumarate reductase (EC 1.3.99.1), encoded by 1265646.3.339_26.peg or 1265646.3.340_24.peg or 1265646.3.342_22.peg. MetaNetX MNXR26704.
- Menaquinone 8 + Succinate => Fumarate + Menaquinol 8 in the cytosol. succinate dehydrogenase (irreversible) (menaquinone8), encoded by 1265646.3.1153_33.peg or 1265646.3.1154_29.peg.
- 2-Demethylmenaquinol 8 + Fumarate => 2-Demethylmenaquinone 8 + Succinate in the cytosol. fumarate reductase (EC 1.3.99.1), encoded by 1265646.3.339_26.peg or 1265646.3.340_24.peg or 1265646.3.342_22.peg. MetaNetX MNXR69006.
- Ubiquinone-8 + Succinate => Fumarate + Ubiquinol-8 in the cytosol. succinate dehydrogenase (irreversible) (EC 1.3.5.2), encoded by 1265646.3.1153_33.peg or 1265646.3.1154_29.peg. MetaNetX MNXR69008.
- Fumarate + Ubiquinol-8 => Ubiquinone-8 + Succinate in the cytosol. fumarate reductase (EC 1.3.99.1), no gene assigned.
- ATP + CoA + Succinate <=> ADP + phosphate + Succinyl-CoA in the cytosol. succinyl-CoA synthetase (ADP-forming) (EC 6.2.1.5), encoded by 1265646.3.1147_20.peg or 1265646.3.1148_21.peg. MetaNetX MNXR4958.
- dihydrolipoamide + Succinyl-CoA => S-Succinyldihydrolipoamide + CoA in the cytosol. succinyl-CoA:enzyme N6-(dihydrolipoyl)lysine S-succinyltransferase, irreversible, encoded by 1265646.3.1149_12.peg or 1265646.3.1150_11.peg or 1265646.3.195_13.peg.
- Fumarate + H2O <=> L-malate in the cytosol. Fumarase (EC 4.2.1.2), encoded by 1265646.3.2669_36.peg or 1265646.3.2670_34.peg or 1265646.3.325_36.peg or 1265646.3.980_35.peg. Rhea 12463; KEGG R01082; MetaNetX MNXR99705.
- L-malate + NAD+ <=> H+ + NADH + Oxaloacetate in the cytosol. Malate Dehydrogenase (EC 1.1.1.299, 1.1.1.37), encoded by 1265646.3.3725_38.peg. Rhea 21435; KEGG R00342; MetaNetX MNXR101439.
- ITP(3-) + Oxaloacetate => CO2 + IDP(3-) + Phosphoenolpyruvate in the cytosol. ITP oxaloacetate carboxy lyase adding ITP phosphoenolpyruvate forming, irreversible, encoded by WP_006494236.1 or SA32_RS26740.
- Citrate + CoA + H+ <=> Acetyl-CoA + H2O + Oxaloacetate in the cytosol. Oxaloacetate synthase, reversible (EC 2.3.3.1, 2.3.3.3, 4.1.3.7), encoded by 1265646.3.1155.peg. MetaNetX MNXR1298.
- ATP + Oxaloacetate => ADP + CO2 + Phosphoenolpyruvate in the cytosol. phosphoenolpyruvate carboxykinase (EC 4.1.1.49), encoded by SA32_RS28230.
- L-malate + NAD+ => CO2 + NADH + Pyruvate in the cytosol. malic enzyme (NAD) (EC 1.1.1.38), encoded by WP_000450515.1 or SA32_RS19560. MetaNetX MNXR3470.
- Citrate => Acetate + Oxaloacetate in the cytosol. Citrate Lyase (EC 4.1.3.6), encoded by (SA32_RS28885 or SA32_RS07775) or (SA32_RS28880 or SA32_RS07780) or (SA32_RS07770 or SA32_RS28890). Rhea 10763; KEGG R00362; MetaNetX MNXR96731.
- FADH2 + Ubiquinone-8 <=> FAD + Ubiquinol-8 in the cytosol. succinate dehyrdogenase (EC 1.3.99.1), encoded by ((SA32_RS08860 or SA32_RS12510 or WP_000775561.1) and (SA32_RS12505 or SA32_RS08855)) or SA32_RS12520 or SA32_RS12515. MetaNetX MNXR84240.